filtered-Reactions.tbl (DriesClose/Validation-PaRMMoSaHN): TCA cycle VI (Helicobacter)
Organism: an organism or community that the file does not name
17 reactions and 8 genes.

1. acetyl-CoA:oxaloacetate C-acetyltransferase (thioester-hydrolysing) (rxn00256_c0), EC 2.3.3.3, 2.3.3.16, 2.3.3.1, 4.1.3.7
   H2O + Acetyl-CoA + Oxaloacetate → H+ + CoA + Citrate  (cytosol)
   Genes: OCPOBL_08480

2. citrate hydroxymutase (rxn00973_c0), EC 4.2.1.3, 4.2.1.4
   Citrate ⇌ Isocitrate  (cytosol)
   Genes: OCPOBL_09740 or OCPOBL_16570

3. Isocitrate:NADP+ oxidoreductase (decarboxylating) (rxn00198_c0), EC 1.1.1.42
   NADP + Isocitrate → CO2 + 2-Oxoglutarate + NADPH  (cytosol)
   Genes: OCPOBL_08470

4. 2-oxoglutarate synthase (rxn31312_c0), EC 1.2.7.3, 1.2.7.9
   CO2 + H+ + Succinyl-CoA + 2 Reducedferredoxin ⇌ 2-Oxoglutarate + CoA + 2 Oxidizedferredoxin  (cytosol)
   Genes: OCPOBL_00450 or OCPOBL_19105 or OCPOBL_28265

5. Isocitrate:NADP+ oxidoreductase (decarboxylating) (rxn01387_c0), EC 1.1.1.42
   NADP + Isocitrate ⇌ H+ + NADPH + Oxalosuccinate  (cytosol)
   Genes: OCPOBL_08470

6. oxalosuccinate carboxy-lyase (2-oxoglutarate-forming) (rxn00199_c0), EC 1.1.1.42
   H+ + Oxalosuccinate → CO2 + 2-Oxoglutarate  (cytosol)
   Genes: OCPOBL_08470

7. Isocitrate:NADP+ oxidoreductase (rxn15278_c0), EC 1.1.1.42
   NADP + D-threo-Isocitric acid ⇌ H+ + NADPH + Oxalosuccinate  (cytosol)
   Genes: OCPOBL_08470

8. Isocitrate:NADP+ oxidoreductase (rxn15279_c0), EC 1.1.1.42
   NADP + D-erythro-Isocitric acid ⇌ H+ + NADPH + Oxalosuccinate  (cytosol)
   Genes: OCPOBL_08470

9. isocitrate hydro-lyase (cis-aconitate-forming) (rxn01388_c0), EC 4.2.1.3, 4.2.1.4
   Isocitrate ⇌ H2O + cis-Aconitate  (cytosol)
   Genes: OCPOBL_09740 or OCPOBL_16570

10. citrate hydro-lyase (cis-aconitate-forming) (rxn00974_c0), EC 4.2.1.3, 4.2.1.4
   Citrate ⇌ H2O + cis-Aconitate  (cytosol)
   Genes: OCPOBL_09740 or OCPOBL_16570

11. isocitrate hydro-lyase (cis-aconitate-forming) (rxn15280_c0), EC 4.2.1.3, 4.2.1.4
   D-threo-Isocitric acid ⇌ H2O + cis-Aconitate  (cytosol)
   Genes: OCPOBL_09740 or OCPOBL_16570

12. isocitrate hydro-lyase (cis-aconitate-forming) (rxn15281_c0), EC 4.2.1.3, 4.2.1.4
   D-erythro-Isocitric acid ⇌ H2O + cis-Aconitate  (cytosol)
   Genes: OCPOBL_09740 or OCPOBL_16570

13. citrate hydroxymutase (rxn15171_c0), EC 4.2.1.3, 4.2.1.4
   Citrate ⇌ D-threo-Isocitric acid  (cytosol)
   Genes: OCPOBL_09740 or OCPOBL_16570

14. Isocitrate:NADP+ oxidoreductase (decarboxylating) (rxn15022_c0), EC 1.1.1.42
   NADP + D-threo-Isocitric acid → CO2 + 2-Oxoglutarate + NADPH  (cytosol)
   Genes: OCPOBL_08470

15. citrate hydroxymutase (rxn15172_c0), EC 4.2.1.3, 4.2.1.4
   Citrate ⇌ D-erythro-Isocitric acid  (cytosol)
   Genes: OCPOBL_09740 or OCPOBL_16570

16. Isocitrate:NADP+ oxidoreductase (decarboxylating) (rxn15023_c0), EC 1.1.1.42
   NADP + D-erythro-Isocitric acid → CO2 + 2-Oxoglutarate + NADPH  (cytosol)
   Genes: OCPOBL_08470

17. (S)-malate hydro-lyase (fumarate-forming) (rxn00799_c0), EC 4.2.1.2
   L-Malate ⇌ H2O + Fumarate  (cytosol)
   Genes: OCPOBL_10285

Genes: OCPOBL_08470, OCPOBL_08480, OCPOBL_10285, OCPOBL_09740, OCPOBL_16570, OCPOBL_00450, OCPOBL_19105, OCPOBL_28265